Aminosugar metabolism in Lactobacillus delbrueckii subsp. bulgaricus
Subsystem of Lactobacillus delbrueckii subsp. bulgaricus ATCC BAA-365 (opencobra/cobratoolbox), a genome-scale metabolic model of Lactobacillus delbrueckii subsp. bulgaricus. It holds 10 reactions and 9 genes.

- N-acetyl-D-glucosamine 6-phosphate(2-) + H2O -> acetate + D-Glucosamine 6-phosphate in the cytosol. N-Acetylglucosamine-6-Phosphate Deacetylase (EC 3.5.1.25), encoded by 321956.5.peg.152.
- D-Glucosamine 6-phosphate + H2O -> D-Fructose 6-phosphate + Ammonium in the cytosol. Glucosamine-6-Phosphate Deaminase (EC 3.5.99.6), encoded by 321956.5.peg.1693.
- D-Fructose 6-phosphate + L-glutamine -> D-Glucosamine 6-phosphate + L-glutamate(1-) in the cytosol. Glutamine-Fructose-6-Phosphate Transaminase (EC 2.6.1.16), encoded by 321956.5.peg.388.
- N-Acetyl-D-glucosamine 1-phosphate + H+ + UTP -> Diphosphate + UDP-N-acetyl-alpha-D-glucosamine(2-) in the cytosol. UDP-N-Acetylglucosamine Diphosphorylase (EC 2.7.7.23), encoded by 321956.5.peg.269.
- UDP-N-acetyl-alpha-D-glucosamine(2-) <-> UDP-N-acetyl-D-mannosamine in the cytosol. UDP-N-acetylglucosamine 2-epimerase (EC 5.1.3.14), encoded by 321956.5.peg.437.
- UDP-N-acetyl-D-mannosamine + Undecaprenyl diphospho N-acetyl-glucosamine <-> N-Acetyl-beta-D-mannosaminyl-1,4-N-acetyl-D- glucosaminyldiphosphoundecaprenol + H+ + UDP in the cytosol. beta-1,4-N-acetylmannosaminyltransferase, encoded by 321956.5.peg.356.
- H2O + UDP-N-acetyl-alpha-D-glucosamine(2-) <-> N-acetyl-D-mannosamine + H+ + UDP in the cytosol. UDP-N-acetyl-D-glucosamine 2-epimerase (Hydrolysis) (EC 3.2.1.183, 5.1.3.14, 5.1.3.7), encoded by 321956.5.peg.437.
- UDP-N-acetyl-alpha-D-glucosamine(2-) <-> UDP-N-acetyl-D-galactosamine(2-) in the cytosol. UDP-N-Acetylglucosamine 4-Epimerase (EC 5.1.3.2, 5.1.3.7), encoded by 321956.5.peg.1430.
- Phosphoenolpyruvate + UDP-N-acetyl-alpha-D-glucosamine(2-) <-> phosphate + UDP-N-acetyl-3-O-(1-carboxyvinyl)-D-glucosamine in the cytosol. UDP-N-acetylglucosamine 1-carboxyvinyltransferase (EC 2.5.1.7), encoded by 321956.5.peg.276.
- UDP-D-galactose(2-) -> UDP-D-galacto-1,4-furanose in the cytosol. UDPgalactopyranose mutase (EC 5.4.99.9), encoded by 321956.5.peg.1526.